One subsystem of Gut microbiome atlas model msp_0385, a genome-scale metabolic model of [Ruminococcaceae] bacterium D16 / Clostridiales bacterium Choco116 (metagenomic species pangenome msp_0385): 8 reactions.
The model file names no subsystems; reactions are grouped by the subsystem or pathway that their identifiers have in BiGG, VMH, KEGG or MetaCyc, so a group may be only a fragment of its pathway.

reaction | equation | compartment | EC | gene rule | PMID
L-Leucine:2-oxoglutarate aminotransferase | 2-Oxoglutarate + L-Leucine <-> L-Glutamate + 4MOP | cytosol | 2.6.1.42, 2.6.1.6, 2.6.1.67 | - | -
L-Valine:2-oxoglutarate aminotransferase | 2-Oxoglutarate + L-Valine <-> L-Glutamate + 3-Methyl-2-oxobutanoate | cytosol | 2.6.1.42, 2.6.1.6 | - | -
L-Isoleucine:2-oxoglutarate aminotransferase | 2-Oxoglutarate + L-Isoleucine <-> L-Glutamate + 3MOP | cytosol | 2.6.1.42 | - | -
(S)-3-methyl-2-oxopentanoate:ferredoxin oxidoreductase(decarboxylating | CoA + 3MOP + 2 Oxidizedferredoxin <-> CO2 + H+ + 2-Methylbutyryl-CoA + 2 Reducedferredoxin | cytosol | 1.2.7.7 | - | -
3-methyl-2-oxobutanoate:ferredoxin oxidoreductase(decarboxylating | CoA + 3-Methyl-2-oxobutanoate + 2 Oxidizedferredoxin <-> CO2 + H+ + Isobutyryl-CoA + 2 Reducedferredoxin | cytosol | 1.2.7.7 | - | -
4-methyl-2-oxopentanoate:ferredoxin oxidoreductase (decarboxylating | CoA + 4MOP + 2 Oxidizedferredoxin <-> CO2 + H+ + Isovaleryl-CoA + 2 Reducedferredoxin | cytosol | 1.2.7.7 | - | -
Propanoyl-CoA:carbon-dioxide ligase (ADP-forming) | ATP + Propionyl-CoA + H2CO3 -> ADP + Phosphate + H+ + D-methylmalonyl-CoA | cytosol | 6.4.1.3 | - | -
(S)-Methylmalonate semialdehyde:NAD+ oxidoreductase | H2O + NAD + 3-Oxo-2-methylpropanoate -> NADH + 2 H+ + Methylmalonate | cytosol | 1.2.1.3 | - | -

Subsystem: Valine, leucine and isoleucine degradation